Pathway: Propanoate metabolism - Halomicrobium mukohataei JP60
KEGG pathway halz00640
Organism: Halomicrobium mukohataei JP60 (Prokaryotes > Archaea > Methanobacteriota > Halomicrobium)
The steps and any description are KEGG's general ones. This genome's genes are matched to them by orthology.
Class: Metabolism > Carbohydrate metabolism

[Propanoyl-CoA metabolism, propanoyl-CoA => succinyl-CoA (module M00741, complete in this genome)]
Step 1: Propanoyl-CoA => (S)-Methylmalonyl-CoA. ATP + Propanoyl-CoA + HCO3- <=> ADP + Orthophosphate + (S)-Methylmalonyl-CoA (R01859, EC 6.4.1.3). Catalysed by acetyl-CoA/propionyl-CoA/long-chain acyl-CoA carboxylase, biotin carboxylase, biotin carboxyl carrier protein: E5139_00145; acetyl-CoA/propionyl-CoA carboxylase carboxyl transferase subunit: E5139_00135, E5139_14545; acetyl-CoA/propionyl-CoA carboxylase, PccX subunit: E5139_14550.
Step 2: (S)-Methylmalonyl-CoA <=> (R)-Methylmalonyl-CoA. (R)-Methylmalonyl-CoA <=> (S)-Methylmalonyl-CoA (R02765, EC 5.1.99.1). Catalysed by methylmalonyl-CoA/ethylmalonyl-CoA epimerase: mce (E5139_01715).
Step 3: (R)-Methylmalonyl-CoA <=> Succinyl-CoA (R00833, EC 5.4.99.2). Catalysed by methylmalonyl-CoA mutase, N-terminal domain: E5139_01725, E5139_13970; methylmalonyl-CoA mutase, C-terminal domain: E5139_01315.

[Further reactions]
3-Oxopropanoate => Acetyl-CoA. 3-Oxopropanoate + CoA + NAD+ <=> Acetyl-CoA + CO2 + NADH + H+ (R00705, EC 1.2.1.18, 1.2.1.27). Catalysed by malonate-semialdehyde dehydrogenase (acetylating) / methylmalonate-semialdehyde dehydrogenase: E5139_04905.
3-Oxopropanoate => Acetyl-CoA. 3-Oxopropanoate + CoA + NADP+ <=> Acetyl-CoA + CO2 + NADPH + H+ (R00706, EC 1.2.1.18). Catalysed by malonate-semialdehyde dehydrogenase (acetylating) / methylmalonate-semialdehyde dehydrogenase: E5139_04905.
Oxaloacetate + Propanoyl-CoA <=> 2-Methylcitrate. 2-Methylcitrate + CoA <=> Propanoyl-CoA + Oxaloacetate + H2O (R00931, EC 2.3.3.5). Catalysed by 2-methylcitrate synthase: E5139_07365.
(Z)-But-2-ene-1,2,3-tricarboxylate <=> (2S,3R)-3-Hydroxybutane-1,2,3-tricarboxylate. (2S,3R)-3-Hydroxybutane-1,2,3-tricarboxylate <=> (Z)-But-2-ene-1,2,3-tricarboxylate + H2O (R04425, EC 4.2.1.99). Catalysed by aconitate hydratase A / 2-methylisocitrate dehydratase: E5139_06140.
Propanoyl-CoA <=> Propionyladenylate. Propionyladenylate + CoA <=> AMP + Propanoyl-CoA (R00926, EC 6.2.1.1). Catalysed by acetyl-CoA synthetase: E5139_13415, acs (E5139_13980).
Propionyladenylate <=> Propanoate. ATP + Propanoate <=> Diphosphate + Propionyladenylate (R01354, EC 6.2.1.1). Catalysed by acetyl-CoA synthetase: E5139_13415, acs.
Propanoate <=> Propanoyl-CoA. ATP + Propanoate + CoA <=> ADP + Orthophosphate + Propanoyl-CoA (R00920, EC 6.2.1.13). Catalysed by acetate---CoA ligase (ADP-forming): E5139_14590.
Propanoyl-CoA => 2-Oxobutanoate. 2 Oxidized ferredoxin + 2-Oxobutanoate + CoA <=> 2 Reduced ferredoxin + Propanoyl-CoA + CO2 + 2 H+ (R01199, EC 1.2.7.1). Catalysed by pyruvate ferredoxin oxidoreductase alpha subunit: E5139_13945; pyruvate ferredoxin oxidoreductase beta subunit: E5139_13950.
Enzyme N6-(dihydrolipoyl)lysine => Enzyme N6-(lipoyl)lysine. Enzyme N6-(dihydrolipoyl)lysine + NAD+ <=> Enzyme N6-(lipoyl)lysine + NADH + H+ (R07618, EC 1.8.1.4). Catalysed by dihydrolipoyl dehydrogenase: lpdA (E5139_08085).
beta-Alanine <=> 3-Oxopropanoate. beta-Alanine + 2-Oxoglutarate <=> 3-Oxopropanoate + L-Glutamate (R00908, EC 2.6.1.19). Catalysed by 4-aminobutyrate aminotransferase: E5139_14175.
Acetyl-CoA => Malonyl-CoA. ATP + Acetyl-CoA + HCO3- <=> ADP + Orthophosphate + Malonyl-CoA (R00742, EC 6.4.1.2). Catalysed by acetyl-CoA/propionyl-CoA/long-chain acyl-CoA carboxylase, biotin carboxylase, biotin carboxyl carrier protein: E5139_00145; acetyl-CoA/propionyl-CoA carboxylase carboxyl transferase subunit: E5139_00135, E5139_14545; acetyl-CoA/propionyl-CoA carboxylase, PccX subunit: E5139_14550.
(S)-Methylmalonate semialdehyde => Propanoyl-CoA. (S)-Methylmalonate semialdehyde + CoA + NAD+ <=> Propanoyl-CoA + CO2 + NADH + H+ (R00935, EC 1.2.1.27). Catalysed by malonate-semialdehyde dehydrogenase (acetylating) / methylmalonate-semialdehyde dehydrogenase: E5139_04905.
Succinate <=> Succinyl-CoA. ATP + Succinate + CoA <=> ADP + Orthophosphate + Succinyl-CoA (R00405, EC 6.2.1.5). Catalysed by succinyl-CoA synthetase alpha subunit: sucD (E5139_00865); succinyl-CoA synthetase beta subunit: sucC (E5139_00870).
Glycerone phosphate => Methylglyoxal. Glycerone phosphate <=> Methylglyoxal + Orthophosphate (R01016, EC 4.2.3.3). Catalysed by methylglyoxal synthase: E5139_06125.

[Modules complete in this genome]
Propanoyl-CoA metabolism, propanoyl-CoA => succinyl-CoA (M00741)
